Nitrogen metabolism in Citrobacter koseri ATCC BAA-895
Subsystem of 290338.8 (emmamglass/ProbioticsAndWomensHealth), a genome-scale metabolic model of Citrobacter koseri ATCC BAA-895. It holds 5 reactions and 21 genes.
The model file names no subsystems; reactions are grouped by the subsystem or pathway that their identifiers have in BiGG, VMH, KEGG or MetaCyc, so a group may be only a fragment of its pathway.
The model names genes by KEGG entries, such as hcl:NCTC13205_01274. These are probably homologs, not this organism's own genes.

1. ammonia:ferricytochrome-c oxidoreductase, EC 1.7.2.2
   2 H2O + NH3 + 6 Cytochrome c3+ <=> 7 H+ + Nitrite + 6 Cytochrome c2+  (cytosol)
   Genes: hcl:NCTC13205_01274 or cko:CKO_03809 or cyo:CD187_22175 or prag:EKN56_20175 or dgi:Desgi_2981 or cko:CKO_03814 or senc:SEET0819_05220

2. ammonium-hydroxide:NADP+ oxidoreductase, EC 1.7.1.4
   3 NADH + 4 H+ + Nitrite => NH4OH + H2O + 3 NAD  (cytosol)
   Genes: cko:CKO_04790 or amr:AM1_3209 or cko:CKO_04789 or cko:CKO_01293 or aprs:BI364_15200

3. ethylnitronate:oxygen 2-oxidoreductase (nitrite-forming), EC 1.13.12.16
   Ethylnitronate + O2 + H+ + FMNH2 <=> H2O + FMN + Acetaldehyde + Nitrite  (cytosol)
   Genes: amij:EQM06_11510

4. ATP:carbamate phosphotransferase, EC 2.7.2.2
   Carbamate + ATP <=> ADP + Carbamoylphosphate  (cytosol)
   Genes: cko:CKO_03351 or hav:AT03_00190 or haxi:HAALTHF_04080n or cko:CKO_03350 or cko:CKO_04293 or carc:NY10_818 or cko:CKO_03556

5. Hydroxylamine Reductase (Nadh), EC 1.7.1.10, 1.7.99.1
   Hydroxylamine + NADH + 2 H+ => H2O + NAD + NH3  (cytosol)
   Genes: cko:CKO_02206

Genes: hcl:NCTC13205_01274, cko:CKO_03809, cyo:CD187_22175, prag:EKN56_20175, dgi:Desgi_2981, cko:CKO_03814, senc:SEET0819_05220, cko:CKO_03351, hav:AT03_00190, haxi:HAALTHF_04080n, cko:CKO_03350, cko:CKO_04293, carc:NY10_818, cko:CKO_03556, cko:CKO_04790, amr:AM1_3209, cko:CKO_04789, cko:CKO_01293, aprs:BI364_15200, amij:EQM06_11510, cko:CKO_02206